One subsystem of filtered-Reactions.tbl (DriesClose/Validation-PaRMMoSaHN), a genome-scale metabolic model of an organism or community that the file does not name: 24 reactions and 9 genes.

1. Ethanol:NAD+ oxidoreductase, EC 1.1.1.1
   NAD + Ethanol ⇌ H+ + NADH + Acetaldehyde  (cytosol)
   Genes: MAHDIM_12250

2. (2R,3S)-3-methylmalate:NAD+ oxidoreductase, EC 1.1.1.85
   NAD + D-erythro-3-Methylmalate → CO2 + NADH + 2-Oxobutyrate  (cytosol)
   Genes: MAHDIM_06870

3. Glycerol:NAD+ oxidoreductase, EC 1.1.1.1
   NAD + Glycerol ⇌ H+ + NADH + D-Glyceraldehyde  (cytosol)
   Genes: MAHDIM_01965 or MAHDIM_02315 or MAHDIM_07010 or MAHDIM_10890 or MAHDIM_12250

4. acetyl-CoA:3-methyl-2-oxobutanoate C-acetyltransferase (thioester-hydrolysing, carboxymethyl-forming), EC 2.3.3.13, 4.1.3.12
   H2O + Acetyl-CoA + 3-Methyl-2-oxobutanoate → H+ + CoA + 2-Isopropylmalate  (cytosol)
   Genes: MAHDIM_06865

5. 2-Isopropylmalate hydro-lyase, EC 4.2.1.33
   2-Isopropylmalate ⇌ H2O + 2-Isopropylmaleate  (cytosol)
   Genes: MAHDIM_06875 and MAHDIM_06880

6. 3-Isopropylmalate hydro-lyase, EC 4.2.1.33
   3-Isopropylmalate ⇌ H2O + 2-Isopropylmaleate  (cytosol)
   Genes: MAHDIM_06875 and MAHDIM_06880

7. 3-isopropylmalate dehydratase, EC 4.2.1.33
   2-Isopropylmalate ⇌ 3-Isopropylmalate  (cytosol)
   Genes: MAHDIM_06875 and MAHDIM_06880

8. 3-Isopropylmalate:NAD+ oxidoreductase, EC 1.1.1.85
   NAD + 3-Isopropylmalate ⇌ H+ + NADH + 2-isopropyl-3-oxosuccinate  (cytosol)
   Genes: MAHDIM_06870

9. 3-isopropylmalate dehydrogenase, EC 1.1.1.85
   NAD + 3-Isopropylmalate → CO2 + NADH + 4MOP  (cytosol)
   Genes: MAHDIM_06870

10. Retinol:NAD+ oxidoreductase, EC 1.1.1.1
   NAD + Retinol ⇌ H+ + NADH + Retinal  (cytosol)
   Genes: MAHDIM_12250

11. Propane-1,3-diol:NAD+ 1-oxidoreductase, EC 1.1.1.1
   H+ + NADH + Propanal ⇌ NAD + Optal  (cytosol)
   Genes: MAHDIM_12250

12. Phenylethylalcohol:NAD+ oxidoreductase, EC 1.1.1.1
   NAD + 2-phenylethanol ⇌ H+ + NADH + alpha-Tolualdehyde  (cytosol)
   Genes: MAHDIM_12250

13. 4-Hydroxyphenylethanol:NAD+ oxidoreductase, EC 1.1.1.1
   NAD + Tyrosol ⇌ H+ + NADH + 4-Hydroxyphenylacetaldehyde  (cytosol)
   Genes: MAHDIM_12250

14. rxn03282, EC 1.1.1.1
   NAD + 5beta-Cholestane-3alpha,7alpha,26-triol ⇌ H+ + NADH + 3alpha,7alpha-Dihydroxy-5beta-cholestan-26-al  (cytosol)
   Genes: MAHDIM_12250

15. 3,4-Dihydroxyphenylethyleneglycol:NAD+ oxidoreductase, EC 1.1.1.1
   NAD + 3,4-Dihydroxyphenylethyleneglycol ⇌ H+ + NADH + 3,4-Dihydroxymandelaldehyde  (cytosol)
   Genes: MAHDIM_12250

16. 3-Methylbutanol:NAD(P) oxidoreductase, EC 1.1.1.1
   NAD + Isoamyl alcohol ⇌ H+ + NADH + 3-Methylbutanal  (cytosol)
   Genes: MAHDIM_12250

17. 1-hydroxymethylnaphthalene:NAD+ oxidoreductase, EC 1.1.1.1
   NAD + 1-Naphthalenemethanol ⇌ H+ + NADH + 1-Naphthaldehyde  (cytosol)
   Genes: MAHDIM_12250

18. (2-naphthyl)methanol:NAD+ oxidoreductase, EC 1.1.1.1
   NAD + (2-Naphthyl)methanol ⇌ H+ + NADH + 2-Naphthaldehyde  (cytosol)
   Genes: MAHDIM_12250

19. Trichloroethanol:NAD+ oxidoreductase, EC 1.1.1.1
   H+ + NADH + Chloral hydrate → H2O + NAD + Trichloroethanol  (cytosol)
   Genes: MAHDIM_12250

20. alcophosphamide:NAD+ oxidoreductase, EC 1.1.1.1
   H+ + NADH + Aldophosphamide ⇌ NAD + Alcophosphamide  (cytosol)
   Genes: MAHDIM_12250

21. 2-phenyl-1,3-propanediol monocarbamate:NAD+ oxidoreductase, EC 1.1.1.1
   NAD + 2-Phenyl-1,3-propanediol monocarbamate ⇌ H+ + NADH + 3-Carbamoyl-2-phenylpropionaldehyde  (cytosol)
   Genes: MAHDIM_12250

22. 4-hydroxy-5-phenyltetrahydro-1,3-oxazin-2-one:NAD+ oxidoreductase, EC 1.1.1.1
   NAD + 4-Hydroxy-5-phenyltetrahydro-1,3-oxazin-2-one ⇌ H+ + NADH + 5-Phenyl-1,3-oxazinane-2,4-dione  (cytosol)
   Genes: MAHDIM_12250

23. trans-3-Chloro-2-propene-1-ol:NAD+ oxidoreductase, EC 1.1.1.1
   NAD + trans-3-Chloro-2-propene-1-ol ⇌ H+ + NADH + 3-Chloroallyl aldehyde  (cytosol)
   Genes: MAHDIM_12250

24. cis-3-Chloro-2-propene-1-ol:NAD+ oxidoreductase, EC 1.1.1.1
   NAD + cis-3-Chloro-2-propene-1-ol ⇌ H+ + NADH + cis-3-Chloroallyl aldehyde  (cytosol)
   Genes: MAHDIM_12250

Subsystem: 3-methylbutanol biosynthesis (engineered)